AGORA2 Lactobacillus jensenii 27 2 CHN: Xenobiotics metabolism
Organism: Lactobacillus jensenii 27 2 CHN
16 reactions and 14 genes.
Reactions are grouped by the subsystem they have in other AGORA2 strains.

1. alcophosphamide:NAD+ oxidoreductase
   Aldophosphamide + H+ + NADH <=> Alcophosphamide + NAD+  (cytoplasm)
   Genes: HMPREF0525_RS02380

2. Cyanohydrin benzaldehyde-lyase
   Cyanohydrin <=> hydrogen cyanide + Ketone  (cytoplasm)
   Genes: WP_048588186.1

3. cis-3-Chloro-2-propene-1-ol:NAD+ oxidoreductase
   cis-3-Chloro-2-propene-1-ol + NAD+ <=> cis-3-Chloroallyl aldehyde + H+ + NADH  (cytoplasm)
   Genes: HMPREF0525_RS02380

4. Cyromazine hydrolase
   Cyclopropylmelamine + H2O + H+ <=> N-Cyclopropylammeline + Ammonium  (cytoplasm)
   Genes: HMPREF0525_RS00925

5. N-Cyclopropylammeline Hydrolase
   N-Cyclopropylammeline + H2O + H+ <=> N-Cyclopropylammelide + Ammonium  (cytoplasm)
   Genes: HMPREF0525_RS00925

6. N-Cyclopropylammelide Hydrolase
   N-Cyclopropylammelide + H2O + H+ <=> Cyanuric acid + Cyclopropylamine  (cytoplasm)
   Genes: HMPREF0525_RS00925

7. Dichloromethane chloride-lyase (chloride-hydrolysing)
   Dichloromethane + H2O <=> 2 Hydrochloric Acid + formaldehyde  (cytoplasm)
   Genes: WP_006587039.1 or HMPREF0525_RS04820

8. 5-deoxy-5-fluorocytidine aminohydrolase
   5-Deoxy-5-fluorocytidine + H2O + H+ <=> 5-Deoxy-5-fluorouridine + Ammonium  (cytoplasm)
   Genes: HMPREF0525_RS03980

9. 2-hydroxybiphenyl-2-sulfinate sulfohydrolase
   H2O + 2-(2-Hydroxyphenyl)benzenesulfinate <=> 2-Hydroxybiphenyl + H+ + Sulfite  (cytoplasm)
   Genes: HMPREF0525_RS06255

10. Trichloroethanol:NAD+ Oxidoreductase, EC 1.1.1.1
   Chloral Hydrate + H+ + NADH => Trichloroethanol + H2O + NAD+  (cytoplasm)
   Genes: HMPREF0525_RS02380

11. 4-hydroxy-5-phenyltetrahydro-1,3-oxazin-2-one:NAD+ oxidoreductase
   4-Hydroxy-5-phenyltetrahydro-1,3-oxazin-2-one + NAD+ <=> 5-Phenyl-1,3-oxazinane-2,4-dione + H+ + NADH  (cytoplasm)
   Genes: HMPREF0525_RS02380

12. ATP:5-methyldeoxycytidine-5-phosphate phosphotransferase
   ATP + Deoxy-5-methylcytidylate <=> 5-Methyldeoxycytidine diphosphate + ADP  (cytoplasm)
   Genes: WP_006586871.1

13. 2-phenyl-1,3-propanediol monocarbamate:NAD+ oxidoreductase
   2-Phenyl-1,3-propanediol monocarbamate + NAD+ <=> 3-Carbamoyl-2-phenylpropionaldehyde + H+ + NADH  (cytoplasm)
   Genes: HMPREF0525_RS02380

14. ATP:streptomycin 6-phosphotransferase
   ATP + Streptomycin <=> ADP + Streptomycin 6-phosphate  (cytoplasm)
   Genes: HMPREF0525_RS06470 or HMPREF0525_RS06465 or WP_006587516.1 or WP_006586030.1

15. trans-3-Chloro-2-propene-1-ol:NAD+ oxidoreductase
   NAD+ + trans-3-Chloro-2-propene-1-ol <=> H+ + NADH + trans-3-Chloroallyl aldehyde  (cytoplasm)
   Genes: HMPREF0525_RS02380

16. ATP:viomycin O-phosphotransferase
   ATP + Viomycin <=> ADP + H+ + O-Phosphoviomycin  (cytoplasm)
   Genes: WP_006586838.1 or WP_006586331.1

Genes: HMPREF0525_RS02380, WP_048588186.1, HMPREF0525_RS00925, WP_006587039.1, HMPREF0525_RS04820, HMPREF0525_RS03980, HMPREF0525_RS06255, WP_006586871.1, HMPREF0525_RS06470, HMPREF0525_RS06465, WP_006587516.1, WP_006586030.1, WP_006586838.1, WP_006586331.1